Purine synthesis in Escherichia coli O103H2 str CVM9450
Subsystem of AGORA2 Escherichia coli O103H2 str CVM9450, a genome-scale metabolic model of Escherichia coli O103H2 str CVM9450, version 2.01. It holds 13 reactions and 14 genes.

1. adenylsuccinate lyase, EC 4.3.2.2
   N6-(1,2-Dicarboxyethyl)-AMP <=> AMP + Fumarate  (cytosol)
   Genes: (BD93_RS15595 or WP_000423729.1) or (WP_000423729.1 or BD93_RS15595)

2. adenylosuccinate lyase, EC 4.3.2.2
   (S)-2-[5-Amino-1-(5-phospho-D-ribosyl)imidazole-4-carboxamido]succinate <=> 5-Amino-1-(5-Phospho-D-ribosyl)imidazole-4-carboxamide + Fumarate  (cytosol)
   Genes: (BD93_RS15595 or WP_000423729.1) or (BD93_RS15595 or WP_000423729.1)

3. Phosphoribosylaminoimidazolecarboxamide Formyltransferase, EC 2.1.2.3
   10-Formyltetrahydrofolate + 5-Amino-1-(5-Phospho-D-ribosyl)imidazole-4-carboxamide <=> 5-Formamido-1-(5-phospho-D-ribosyl)imidazole-4-carboxamide + 5,6,7,8-Tetrahydrofolate  (cytosol)
   Genes: 1165941.3.4295_12.peg

4. IMP Cyclohydrolase, EC 2.1.2.3, 3.5.4.10
   H2O + IMP <=> 5-Formamido-1-(5-phospho-D-ribosyl)imidazole-4-carboxamide  (cytosol)
   Genes: 1165941.3.4295_12.peg

5. Glutamine Phosphoribosyldiphosphate Amidotransferase, EC 2.4.2.14
   L-glutamine + H2O + 5-Phospho-alpha-D-ribose 1-diphosphate => L-glutamate + Diphosphate + 5-Phospho-beta-D-ribosylamine  (cytosol)
   Genes: 1165941.3.2948.peg

6. phosphoribosylglycinamide synthetase, EC 6.3.4.13
   ATP + Glycine + 5-Phospho-beta-D-ribosylamine => ADP + N1-(5-Phospho-D-ribosyl)glycinamide + H+ + phosphate  (cytosol)
   Genes: 1165941.3.4294.peg

7. phosphoribosylglycinamide formyltransferase, irreversible, EC 2.1.2.2
   10-Formyltetrahydrofolate + N1-(5-Phospho-D-ribosyl)glycinamide => N2-Formyl-N1-(5-phospho-D-ribosyl)glycinamide + H+ + 5,6,7,8-Tetrahydrofolate  (cytosol)
   Genes: 1165941.3.1906_4.peg or 1165941.3.853_3.peg

8. Phosphoribosylformylglycinamidine Synthase, EC 6.3.5.3
   ATP + N2-Formyl-N1-(5-phospho-D-ribosyl)glycinamide + L-glutamine + H2O => ADP + 2-(Formamido)-N1-(5-phospho-D-ribosyl)acetamidine + L-glutamate + H+ + phosphate  (cytosol)
   Genes: 1165941.3.2392_5_6.peg or 1165941.3.2392_5_6.peg

9. phosphoribosylaminoimidazole synthase, EC 6.3.3.1
   ATP + 2-(Formamido)-N1-(5-phospho-D-ribosyl)acetamidine => ADP + 5-amino-1-(5-phospho-D-ribosyl)imidazole + 2 H+ + phosphate  (cytosol)
   Genes: 1165941.3.854_8.peg

10. Phosphoribosylaminoimidazole carboxylase, EC 4.1.1.21
   5-amino-1-(5-phospho-D-ribosyl)imidazole + ATP + Bicarbonate => 5-amino-1-(5-phospho-D-ribosyl)imidazole-4-carboxylate + ADP + H+ + phosphate  (cytosol)
   Genes: 1165941.3.3906_9.peg

11. phosphoribosylaminoimidazolesuccinocarboxamide synthase, EC 6.3.2.6
   5-amino-1-(5-phospho-D-ribosyl)imidazole-4-carboxylate + L-aspartate + ATP => (S)-2-[5-Amino-1-(5-phospho-D-ribosyl)imidazole-4-carboxamido]succinate + ADP + H+ + phosphate  (cytosol)
   Genes: 1165941.3.881_10.peg

12. GAR transformylase-T, EC 2.1.2.-
   ATP + Formate + N1-(5-Phospho-D-ribosyl)glycinamide => ADP + N2-Formyl-N1-(5-phospho-D-ribosyl)glycinamide + H+ + phosphate  (cytosol)
   Genes: WP_000173511.1 or BD93_RS16980

13. Insosine Kinase, EC 2.7.1.73
   ATP + Inosine => ADP + H+ + IMP  (cytosol)
   Genes: BD93_RS24440